Lactobacillus paracasei subsp. paracasei CNCM I-4270 (Tjmoutinho/Lactobacillus): genome-scale metabolic model of Lacticaseibacillus paracasei subsp. paracasei
File 1256202.3.xml in the GitHub repository Tjmoutinho/Lactobacillus.

The model has 1086 reactions, 1135 metabolites and 623 genes. Metabolites by compartment: cytosol 1030, extracellular 105.
The model file names no subsystems; reactions are grouped by the subsystem or pathway that their identifiers have in BiGG, VMH, KEGG or MetaCyc, so a group may be only a fragment of its pathway.

Subsystems (reactions, genes):
- Reactions with no subsystem: 278, 217
- Transport: 112, 115
- Exchange and demand reactions: 106, 0
- Purine metabolism: 52, 45
- Pyrimidine metabolism: 45, 41
- Glycolysis / Gluconeogenesis: 23, 34
- Glycine, serine and threonine metabolism: 20, 25
- Pentose phosphate pathway: 18, 27
- Galactose metabolism: 15, 22
- Histidine metabolism: 15, 15
- Amino sugar and nucleotide sugar metabolism: 14, 15
- Porphyrin and chlorophyll metabolism: 14, 3
- Valine, leucine and isoleucine degradation: 13, 5
- Alanine, aspartate and glutamate metabolism: 12, 14
- Fatty acid biosynthesis: 12, 7
- Starch and sucrose metabolism: 11, 14
- Arginine and proline metabolism: 11, 11
- One carbon pool by folate: 11, 8
- Pyruvate metabolism: 11, 20
- Pantothenate and CoA biosynthesis: 10, 8
- Cysteine and methionine metabolism: 10, 13
- Glycerophospholipid metabolism: 10, 10
- Nicotinate and nicotinamide metabolism: 10, 9
- Pentose and glucuronate interconversions: 9, 14
- Terpenoid backbone biosynthesis: 9, 8
- Lysine biosynthesis: 8, 7
- Propanoate metabolism: 8, 11
- Streptomycin biosynthesis: 7, 7
- Thiamine metabolism: 7, 8
- Phenylalanine, tyrosine and tryptophan biosynthesis: 7, 11
- Fructose and mannose metabolism: 7, 11
- Glyoxylate and dicarboxylate metabolism: 7, 12
- Naphthalene degradation: 7, 3
- Ubiquinone and other terpenoid-quinone biosynthesis: 7, 7
- Peptidoglycan biosynthesis: 6, 4
- Primary bile acid biosynthesis: 6, 3
- Vitamin B6 metabolism: 6, 5
- Fatty acid elongation: 6, 1
- Anthocyanin biosynthesis: 6, 1
- Glutathione metabolism: 5, 5
- Methane metabolism: 4, 6
- Atrazine degradation: 4, 2
- Retinol metabolism: 4, 3
- Butanoate metabolism: 4, 3
- Folate biosynthesis: 4, 2
- Citrate cycle (TCA cycle): 3, 2
- beta-Alanine metabolism: 3, 4
- Glycerolipid metabolism: 3, 5
- Ascorbate and aldarate metabolism: 3, 3
- Taurine and hypotaurine metabolism: 3, 5
- Inositol phosphate metabolism: 3, 3
- Geraniol degradation: 3, 1
- Riboflavin metabolism: 3, 2
- Carbon fixation in photosynthetic organisms: 3, 4
- Chloroalkane and chloroalkene degradation: 3, 3
- Drug metabolism - cytochrome P450: 3, 2
- Tryptophan metabolism: 3, 2
- D-Glutamine and D-glutamate metabolism: 3, 3
- Limonene and pinene degradation: 2, 1
- glycerol-3-phosphate to cytochrome bo oxidase electron transfer: 2, 1
- Phenylalanine metabolism: 2, 6
- Fatty Acid Degradation: 2, 3
- Steroid biosynthesis: 2, 1
- Sphingolipid metabolism: 2, 3
- Arachidonic acid metabolism: 2, 1
- Ether lipid metabolism: 2, 1
- Polycyclic aromatic hydrocarbon degradation: 2, 1
- Lysine degradation: 2, 1
- D-Alanine metabolism: 2, 3
- Carotenoid biosynthesis: 2, 2
- Benzoate degradation: 2, 2
- long-chain fatty acid activation: 2, 1
- Drug metabolism - other enzymes: 2, 2
- C5-Branched dibasic acid metabolism: 2, 2
- Tyrosine metabolism: 2, 4
- superpathway of chorismate metabolism: 2, 0
- Biosynthesis of siderophore group nonribosomal peptides: 1, 1
- S-adenosyl-L-methionine cycle I: 1, 1
- superpathway of purines degradation in plants: 1, 1
- superpathway of (Kdo)2-lipid A biosynthesis: 1, 1
- (aminomethyl)phosphonate degradation: 1, 2
- Phosphonate and phosphinate metabolism: 1, 1
- 2-deoxy-D-glucose 6-phosphate degradation: 1, 1
- fructan biosynthesis: 1, 2
- glycerol degradation I: 1, 3
- citrate lyase activation: 1, 1
- Clavulanic acid biosynthesis: 1, 1
- Synthesis and degradation of ketone bodies: 1, 2
- Lipoic acid metabolism: 1, 1
- succinoglycan biosynthesis: 1, 1
- Selenocompound metabolism: 1, 2
- superoxide radicals degradation: 1, 1
- Flavone and flavonol biosynthesis: 1, 1
- rubber biosynthesis: 1, 1
- Nitrogen metabolism: 1, 2
- sophoraflavanone G biosynthesis: 1, 1
- glycerol degradation V: 1, 4
- heterolactic fermentation: 1, 2
- ATP biosynthesis: 1, 5
- Lipopolysaccharide biosynthesis: 1, 1
- superpathway of methylglyoxal degradation: 1, 2
- dibenzothiophene desulfurization: 1, 2
- Cyanoamino acid metabolism: 1, 2
- ophiobolin F biosynthesis: 1, 1
- Metabolism of xenobiotics by cytochrome P450: 1, 2
- Glycosphingolipid biosynthesis - ganglio series: 1, 1
- vicianin bioactivation: 1, 1
- L-lysine biosynthesis V: 1, 1
- superpathway of cytosolic glycolysis (plants), pyruvate dehydrogenase and TCA cycle: 1, 1
- sedoheptulose bisphosphate bypass: 1, 2
- Polyketide sugar unit biosynthesis: 1, 1
- pentose phosphate pathway (oxidative branch) I: 1, 1
- 2'-deoxymugineic acid phytosiderophore biosynthesis: 1, 2
- superpathway of pentose and pentitol degradation: 1, 1
- enterobacterial common antigen biosynthesis: 1, 0
- poly(ribitol phosphate) wall teichoic acid biosynthesis I (B. subtilis): 1, 0

Biomass reaction GramPositiveBiomass auto biomass: 41.2914 ATP + 0.00793966 NAD + 0.00793966 NADP + 0.00793966 CoA + 0.00793966 FAD + 0.00793966 Pyridoxal phosphate + 0.00793966 S-Adenosyl-L-methionine + 0.261005 L-Glutamate + 0.00793966 Heme + 0.00793966 Mn2+ + 0.409331 Glycine + 0.00793966 Zn2+ + 0.267561 L-Alanine + 0.0424026 GTP + 0.323695 L-Lysine + 0.148326 L-Aspartate + 0.00793966 GSH + 0.00793966 Sulfate + 0.193398 L-Arginine + 0.0261242 CTP + 0.261005 L-Glutamine + 0.216753 L-Serine + 0.00793966 TPP + 0.00793966 Cu2+ + 0.113498 L-Methionine + 0.0282247 UTP + 0.00793966 Ca2+ + 0.0544956 L-Tryptophan + 0.176189 L-Phenylalanine + 41.257 H+ + 0.11104 L-Tyrosine + 0.056954 L-Cysteine + 0.00793966 Tetrahydrofolate + 0.00793966 Cl- + 0.34746 L-Leucine + 0.0144584 dATP + 0.00793966 Putrescine + 0.0819482 L-Histidine + 0.161028 L-Proline + 0.148326 L-Asparagine + 0.00793966 Co2+ + 0.307716 L-Valine + 0.186842 L-Threonine + 0.00793966 Calomide + 0.00793966 10-Formyltetrahydrofolate + 0.00793966 K+ + 0.00793966 Riboflavin + 0.012416 dGTP + 0.00793966 Mg + 0.00793966 Spermidine + 0.270429 L-Isoleucine + 0.00793966 5-Methyltetrahydrofolate + 0.012416 dCTP + 0.0144584 TTP + 0.00793966 Siroheme + 0.00180606 Bactoprenyl diphosphate + 0.00793966 Fe2+ + 0.00793966 fe3 + 0.00180606 tcam + 0.00793966 ACP + 0.00793966 2-Demethylmenaquinone 8 + 0.00793966 Menaquinone 8 + 0.00858713 phosphatidylethanolamine dioctadecanoyl + 0.00858713 Phosphatidylglycerol dioctadecanoyl + 0.00793966 Ubiquinone-8 + 0.00180606 Peptidoglycan polymer (n subunits) + 0.00180606 glycerol teichoic acid (n=45), linked, unsubstituted + 0.00180606 glycerol teichoic acid (n=45), linked, D-ala substituted + 0.00180606 glycerol teichoic acid (n=45), linked, glucose substituted + 0.00858713 Diisoheptadecanoylphosphatidylethanolamine + 0.00858713 Dianteisoheptadecanoylphosphatidylethanolamine + 0.00858713 Diisoheptadecanoylphosphatidylglycerol + 0.00858713 Dianteisoheptadecanoylphosphatidylglycerol + 0.00180606 Stearoyllipoteichoic acid (n=24), linked, unsubstituted + 0.00180606 Isoheptadecanoyllipoteichoic acid (n=24), linked, unsubstituted + 0.00180606 Anteisoheptadecanoyllipoteichoic acid (n=24), linked, unsubstituted + 0.00180606 Stearoyllipoteichoic acid (n=24), linked, glucose substituted + 0.00180606 Isoheptadecanoyllipoteichoic acid (n=24), linked, glucose substituted + 0.00180606 Anteisoheptadecanoyllipoteichoic acid (n=24), linked, glucose substituted + 0.00180606 Stearoyllipoteichoic acid (n=24), linked, N-acetyl-D-glucosamine + 0.00180606 Isoheptadecanoyllipoteichoic acid (n=24), linked, N-acetyl-D-glucosamine + 0.00180606 Anteisoheptadecanoyllipoteichoic acid (n=24), linked, N-acetyl-D-glucosamine + 0.00180606 Stearoyllipoteichoic acid (n=24), linked, D-alanine substituted + 0.00180606 Isoheptadecanoyllipoteichoic acid (n=24), linked, D-alanine substituted + 0.00180606 Anteisoheptadecanoyllipoteichoic acid (n=24), linked, D-alanine substituted + 0.00858713 Stearoylcardiolipin (B. subtilis) + 0.00858713 Isoheptadecanoylcardiolipin (B. subtilis) + 0.00858713 Anteisoheptadecanoylcardiolipin (B. subtilis) + Protein biosynthesis + DNA replication + RNA transcription => 45.354 H2O + 41.257 ADP + 41.2491 Phosphate + 0.184895 PPi + 0.00793966 Dimethylbenzimidazole + 0.00793966 Cobinamide + Biomass + 0.00793966 apo-ACP + 0.00722423 Peptidoglycan polymer (n-1 subunits)